AGORA2 Lachnospiraceae bacterium 9 1 43BFAA: Urea cycle
Organism: Lachnospiraceae bacterium 9 1 43BFAA
5 reactions and 5 genes.
Reactions are grouped by the subsystem they have in other AGORA2 strains.

reaction | equation | compartment | EC | gene rule | PMID
ACGS: N-acetylglutamate synthase | Acetyl-CoA + L-glutamate -> N-acetyl-L-glutamate(2-) + CoA + H+ | cytoplasm | 2.3.1.1 | HMPREF0987_RS05770 | -
AGPR: N-acetyl-g-glutamyl-phosphate reductase | 2-acetamido-5-oxopentanoate + NADP+ + phosphate <-> N-acetyl-L-gamma-glutamyl phosphate(3-) + H+ + NADPH | cytoplasm | 1.2.1.38 | HMPREF0987_RS05780 | -
G5SADs: L-Glutamate 5-Semialdehyde Dehydratase (Spontaneous) | L-Glutamate 5-semialdehyde -> 1-Pyrroline-5-carboxylate + H2O + H+ | cytoplasm | - | - | -
OCBT: ornithine carbamoyltransferase | Carbamoyl phosphate + Ornithine <-> L-citrulline + H+ + phosphate | cytoplasm | 2.1.3.3 | HMPREF0987_RS09650 or HMPREF0987_RS09645 | -
SPMS: Spermidine Synthase | S-Adenosylmethioninamine + Putrescine -> 5-Methylthioadenosine + H+ + Spermidine | cytoplasm | 2.5.1.16 | HMPREF0987_RS03915 | -